TBepi3207_SEED_model (joshamilton/Hamilton_acI_2017): Glycerophospholipid metabolism
Organism: an organism or community that the file does not name
4 reactions and 2 genes.
The model file names no subsystems; reactions are grouped by the subsystem or pathway that their identifiers have in BiGG, VMH, KEGG or MetaCyc, so a group may be only a fragment of its pathway.

- H2O + Glycerophosphoethanolamine => Aminoethanol + Glycerol-3-phosphate in the cytosol_0. sn-Glycero-3-phosphoethanolamine glycerophosphohydrolase (EC 3.1.4.2), encoded by TBepi3207_CDS_1069.
- NADP + Glycerol-3-phosphate <=> H+ + Glycerone-phosphate + NADPH in the cytosol_0. sn-Glycerol-3-phosphate:NADP+ 2-oxidoreductase (EC 1.1.1.261), encoded by TBepi3207_CDS_2038.
- Glycerol-3-phosphate + NAD <=> H+ + NADH + Glycerone-phosphate in the cytosol_0. sn-Glycerol-3-phosphate:NAD+ 2-oxidoreductase (EC 1.1.1.8), encoded by TBepi3207_CDS_2038.
- Glycerophosphocholine + H2O => Glycerol-3-phosphate + Choline in the cytosol_0. sn-Glycero-3-phosphocholine glycerophosphohydrolase (EC 3.1.4.2), encoded by TBepi3207_CDS_1069.

Genes: TBepi3207_CDS_1069, TBepi3207_CDS_2038